Metabolic pathways - Elizabethkingia sp. M8 (part 4 of 6)
KEGG pathway eliz01100
Organism: Elizabethkingia sp. M8 (Prokaryotes > Bacteria > Bacteroidota > Elizabethkingia)
The steps and any description are KEGG's general ones. This genome's genes are matched to them by orthology.

[C4-dicarboxylic acid cycle, phosphoenolpyruvate carboxykinase type (module M00170, partly present)]
1) Phosphoenolpyruvate <=> Oxaloacetate. Orthophosphate + Oxaloacetate <=> H2O + Phosphoenolpyruvate + CO2 (R00345, EC 4.1.1.31). Catalysed by phosphoenolpyruvate carboxylase: JCR23_18045.
2) Oxaloacetate <=> L-Aspartate. L-Aspartate + 2-Oxoglutarate <=> Oxaloacetate + L-Glutamate (R00355, EC 2.6.1.1). Catalysed by aspartate aminotransferase: JCR23_00410, JCR23_02230, JCR23_15115.
3) L-Aspartate <=> Oxaloacetate. Reaction R00355 (JCR23_00410, JCR23_02230, JCR23_15115), as in step 2 of module M00170.
4) Oxaloacetate <=> Phosphoenolpyruvate. Reaction R00341 (pckA), as in step 1 of module M00003.

[Assimilatory sulfate reduction, sulfate => H2S (module M00176, partly present)]
1) Sulfate <=> Adenylyl sulfate. ATP + Sulfate <=> Diphosphate + Adenylyl sulfate (R00529, EC 2.7.7.4). Catalysed by sulfate adenylyltransferase subunit 1: JCR23_14925; sulfate adenylyltransferase subunit 2: cysD (JCR23_14920).
2) Adenylyl sulfate <=> 3'-Phosphoadenylyl sulfate. Reaction R00509. No gene is listed for this step.
3) 3'-Phosphoadenylyl sulfate <=> Sulfite. Thioredoxin + 3'-Phosphoadenylyl sulfate <=> Thioredoxin disulfide + Sulfite + Adenosine 3',5'-bisphosphate (R02021, EC 1.8.4.8). Catalysed by phosphoadenosine phosphosulfate reductase: JCR23_14915.
4) Sulfite <=> Hydrogen sulfide. Hydrogen sulfide + 3 NADP+ + 3 H2O <=> Sulfite + 3 NADPH + 3 H+ (R00858, EC 1.8.1.2). Catalysed by sulfite reductase (NADPH) flavoprotein alpha-component: JCR23_12355, JCR23_14945; sulfite reductase (NADPH) hemoprotein beta-component: cysI (JCR23_14950).

[Isoleucine biosynthesis, pyruvate => 2-oxobutanoate (module M00535, partly present)]
1) Pyruvate <=> (R)-2-Methylmalate. Reaction R07399. No gene is listed for this step.
2) (R)-2-Methylmalate <=> 2-Methylmaleate. (R)-2-Methylmalate <=> 2-Methylmaleate + H2O (R03896, EC 4.2.1.35). Catalysed by 3-isopropylmalate/(R)-2-methylmalate dehydratase large subunit: leuC; 3-isopropylmalate/(R)-2-methylmalate dehydratase small subunit: leuD.
3) 2-Methylmaleate <=> D-erythro-3-Methylmalate. 2-Methylmaleate + H2O <=> D-erythro-3-Methylmalate (R03898, EC 4.2.1.35). Catalysed by 3-isopropylmalate/(R)-2-methylmalate dehydratase large subunit: leuC; 3-isopropylmalate/(R)-2-methylmalate dehydratase small subunit: leuD.
4) D-erythro-3-Methylmalate <=> 2-Oxobutanoate. 2-Oxobutanoate + CO2 + NADH + H+ <=> D-erythro-3-Methylmalate + NAD+ (R00994, EC 1.1.1.85). Catalysed by 3-isopropylmalate dehydrogenase: leuB.

[Hydroxyproline degradation, trans-4-hydroxy-L-proline => 2-oxoglutarate (module M00948, partly present)]
1) Hydroxyproline <=> cis-4-Hydroxy-D-proline (R03296, EC 5.1.1.8). Catalysed by 4-hydroxyproline epimerase: JCR23_19110.
2) cis-4-Hydroxy-D-proline <=> 1-Pyrroline-4-hydroxy-2-carboxylate. Reaction R11428. No gene is listed for this step.
3) 1-Pyrroline-4-hydroxy-2-carboxylate <=> 2,5-Dioxopentanoate. 1-Pyrroline-4-hydroxy-2-carboxylate + H2O <=> 2,5-Dioxopentanoate + Ammonia (R02280, EC 3.5.4.22). Catalysed by 1-pyrroline-4-hydroxy-2-carboxylate deaminase: JCR23_19120.
4) 2,5-Dioxopentanoate <=> 2-Oxoglutarate. 2,5-Dioxopentanoate + NADP+ + H2O <=> 2-Oxoglutarate + NADPH + H+ (R00264, EC 1.2.1.26). Catalysed by 2,5-dioxopentanoate dehydrogenase: JCR23_19115.

[UDP-ManNAc3NAcA biosynthesis, UDP-GlcNAc => UDP-ManNAc3NAcA (module M01035, partly present)]
1) UDP-N-acetyl-alpha-D-glucosamine <=> UDP-N-acetyl-2-amino-2-deoxy-D-glucuronate. UDP-N-acetyl-alpha-D-glucosamine + 2 NAD+ + H2O <=> UDP-N-acetyl-2-amino-2-deoxy-D-glucuronate + 2 NADH + 2 H+ (R00421, EC 1.1.1.136). Catalysed by UDP-N-acetyl-D-glucosamine/UDP-N-acetyl-D-galactosamine dehydrogenase: JCR23_05975.
2) UDP-N-acetyl-2-amino-2-deoxy-D-glucuronate <=> UDP-2-acetamido-2-deoxy-alpha-D-ribo-hex-3-uluronate. Reaction R10140. No gene is listed for this step.
3) UDP-2-acetamido-2-deoxy-alpha-D-ribo-hex-3-uluronate <=> UDP-2-acetamido-3-amino-2,3-dideoxy-alpha-D-glucuronate. UDP-2-acetamido-2-deoxy-alpha-D-ribo-hex-3-uluronate + L-Glutamate <=> UDP-2-acetamido-3-amino-2,3-dideoxy-alpha-D-glucuronate + 2-Oxoglutarate (R10141, EC 2.6.1.98). Catalysed by UDP-2-acetamido-2-deoxy-ribo-hexuluronate aminotransferase: JCR23_18060.
4) UDP-2-acetamido-3-amino-2,3-dideoxy-alpha-D-glucuronate <=> UDP-2,3-diacetamido-2,3-dideoxy-alpha-D-glucuronate. Acetyl-CoA + UDP-2-acetamido-3-amino-2,3-dideoxy-alpha-D-glucuronate <=> CoA + UDP-2,3-diacetamido-2,3-dideoxy-alpha-D-glucuronate (R10100, EC 2.3.1.201). Catalysed by UDP-2-acetamido-3-amino-2,3-dideoxy-glucuronate N-acetyltransferase: JCR23_08800.
5) UDP-2,3-diacetamido-2,3-dideoxy-alpha-D-glucuronate <=> UDP-2,3-diacetamido-2,3-dideoxy-alpha-D-mannuronate. Reaction R09600. No gene is listed for this step.

[UDP-MurNAc biosynthesis, anhMurNAc => UDP-MurNAc (module M00996, partly present)]
1) 1,6-Anhydro-N-acetyl-beta-muramate <=> N-Acetylmuramic acid 6-phosphate. ATP + 1,6-Anhydro-N-acetyl-beta-muramate + H2O <=> ADP + N-Acetylmuramic acid 6-phosphate (R12755, EC 2.7.1.170). Catalysed by anhydro-N-acetylmuramic acid kinase: JCR23_17740.
2) N-Acetylmuramic acid 6-phosphate <=> N-Acetylmuramate. Reaction R11785. No gene is listed for this step.
3) N-Acetylmuramate <=> N-Acetylmuramic acid alpha-1-phosphate. N-Acetylmuramate + ATP <=> N-Acetylmuramic acid alpha-1-phosphate + ADP (R11024, EC 2.7.1.221). Catalysed by N-acetylmuramate 1-kinase: JCR23_11850.
4) N-Acetylmuramic acid alpha-1-phosphate <=> UDP-N-acetylmuramate. N-Acetylmuramic acid alpha-1-phosphate + UTP <=> UDP-N-acetylmuramate + Diphosphate (R11025, EC 2.7.7.99). Catalysed by N-acetyl-alpha-D-muramate 1-phosphate uridylyltransferase: JCR23_11835.

[Serine biosynthesis, glycerate-3P => serine (module M00020, partly present)]
1) 3-Phospho-D-glycerate <=> 3-Phosphonooxypyruvate. 3-Phospho-D-glycerate + NAD+ <=> 3-Phosphonooxypyruvate + NADH + H+ (R01513, EC 1.1.1.95). Catalysed by D-3-phosphoglycerate dehydrogenase / 2-oxoglutarate reductase: JCR23_01065, JCR23_11695, JCR23_18335.
2) 3-Phosphonooxypyruvate <=> O-Phospho-L-serine. O-Phospho-L-serine + 2-Oxoglutarate <=> 3-Phosphonooxypyruvate + L-Glutamate (R04173, EC 2.6.1.52). Catalysed by phosphoserine aminotransferase: serC (JCR23_01060).
3) O-Phospho-L-serine <=> L-Serine. Reaction R00582. No gene is listed for this step.

[Propanoyl-CoA metabolism, propanoyl-CoA => succinyl-CoA (module M00741, partly present)]
1) Propanoyl-CoA <=> (S)-Methylmalonyl-CoA. Reaction R01859. No gene is listed for this step.
2) (S)-Methylmalonyl-CoA <=> (R)-Methylmalonyl-CoA. (R)-Methylmalonyl-CoA <=> (S)-Methylmalonyl-CoA (R02765, EC 5.1.99.1). Catalysed by methylmalonyl-CoA/ethylmalonyl-CoA epimerase: mce (JCR23_06340).
3) (R)-Methylmalonyl-CoA <=> Succinyl-CoA (R00833, EC 5.4.99.2). Catalysed by methylmalonyl-CoA mutase: JCR23_00235, scpA (JCR23_11340).

[Glycogen degradation, glycogen => glucose-6P (module M00855, partly present)]
1) Starch <=> D-Glucose 1-phosphate. Starch + Orthophosphate <=> Amylose + D-Glucose 1-phosphate (R02111, EC 2.4.1.1). Catalysed by glycogen phosphorylase: glgP (JCR23_03530); 4-alpha-glucanotransferase: JCR23_08385.
2) D-Glucose 1-phosphate <=> D-Glucose 6-phosphate (R08639, EC 5.4.2.2). Catalysed by phosphoglucomutase: JCR23_02235.

[Guanine ribonucleotide degradation, GMP => Urate (module M00959, partly present)]
1) GMP <=> Guanosine. GMP + H2O <=> Guanosine + Orthophosphate (R01227, EC 3.1.3.5). Catalysed by 5'-nucleotidase: JCR23_15060; 5'/3'-nucleotidase: surE.
2) Guanosine <=> Guanine. Guanosine + Orthophosphate <=> Guanine + alpha-D-Ribose 1-phosphate (R02147, EC 2.4.2.1). Catalysed by purine-nucleoside phosphorylase: deoD.
3) Guanine <=> Xanthine. Reaction R01676. No gene is listed for this step.
4) Xanthine <=> Urate. Reaction R02103 or R02107. No gene is listed for this step.

[Zeaxanthin biosynthesis, lycopene => beta-carotene => zeaxanthin (module M01045, partly present)]
1) Lycopene <=> gamma-Carotene. Reaction R05341. No gene is listed for this step.
2) gamma-Carotene <=> beta-Carotene. Reaction R03824. No gene is listed for this step.
3) beta-Carotene => beta-Cryptoxanthin. beta-Carotene + 2 Reduced ferredoxin + H+ + Oxygen <=> beta-Cryptoxanthin + 2 Oxidized ferredoxin + H2O (R07558, EC 1.14.15.24). Catalysed by beta-carotene 3-hydroxylase: JCR23_05945.
4) beta-Cryptoxanthin => Zeaxanthin. beta-Cryptoxanthin + 2 Reduced ferredoxin + H+ + Oxygen <=> Zeaxanthin + 2 Oxidized ferredoxin + H2O (R07559, EC 1.14.15.24). Catalysed by beta-carotene 3-hydroxylase: JCR23_05945.

[Further reactions]
(S)-3-Hydroxyhexadecanoyl-CoA <=> 3-Oxopalmitoyl-CoA. (S)-3-Hydroxyhexadecanoyl-CoA + NAD+ <=> 3-Oxopalmitoyl-CoA + NADH + H+ (R04737, EC 1.1.1.35). Catalysed by 3-hydroxyacyl-CoA dehydrogenase: JCR23_16115; 3-hydroxyacyl-CoA dehydrogenase: JCR23_00175.
3-Oxopalmitoyl-CoA <=> Tetradecanoyl-CoA + Acetyl-CoA. Tetradecanoyl-CoA + Acetyl-CoA <=> CoA + 3-Oxopalmitoyl-CoA (R03991, EC 2.3.1.16). Catalysed by acetyl-CoA acyltransferase: JCR23_00170.
(S)-3-Hydroxytetradecanoyl-CoA <=> 3-Oxotetradecanoyl-CoA. (S)-3-Hydroxytetradecanoyl-CoA + NAD+ <=> 3-Oxotetradecanoyl-CoA + NADH (R04739, EC 1.1.1.35). Catalysed by 3-hydroxyacyl-CoA dehydrogenase: JCR23_16115; 3-hydroxyacyl-CoA dehydrogenase: JCR23_00175.
3-Oxotetradecanoyl-CoA <=> Lauroyl-CoA + Acetyl-CoA. Lauroyl-CoA + Acetyl-CoA <=> CoA + 3-Oxotetradecanoyl-CoA (R03858, EC 2.3.1.16). Catalysed by acetyl-CoA acyltransferase: JCR23_00170.
(S)-3-Hydroxydodecanoyl-CoA <=> 3-Oxododecanoyl-CoA. (S)-3-Hydroxydodecanoyl-CoA + NAD+ <=> 3-Oxododecanoyl-CoA + NADH + H+ (R04741, EC 1.1.1.35). Catalysed by 3-hydroxyacyl-CoA dehydrogenase: JCR23_16115; 3-hydroxyacyl-CoA dehydrogenase: JCR23_00175.
3-Oxododecanoyl-CoA <=> Decanoyl-CoA + Acetyl-CoA. Decanoyl-CoA + Acetyl-CoA <=> CoA + 3-Oxododecanoyl-CoA (R04742, EC 2.3.1.16). Catalysed by acetyl-CoA acyltransferase: JCR23_00170.
(S)-Hydroxydecanoyl-CoA <=> 3-Oxodecanoyl-CoA. (S)-Hydroxydecanoyl-CoA + NAD+ <=> 3-Oxodecanoyl-CoA + NADH + H+ (R04743, EC 1.1.1.35). Catalysed by 3-hydroxyacyl-CoA dehydrogenase: JCR23_16115; 3-hydroxyacyl-CoA dehydrogenase: JCR23_00175.
3-Oxodecanoyl-CoA <=> Octanoyl-CoA + Acetyl-CoA. Octanoyl-CoA + Acetyl-CoA <=> CoA + 3-Oxodecanoyl-CoA (R03778, EC 2.3.1.16). Catalysed by acetyl-CoA acyltransferase: JCR23_00170.
(S)-3-Hydroxyoctanoyl-CoA <=> 3-Oxooctanoyl-CoA. (S)-3-Hydroxyoctanoyl-CoA + NAD+ <=> 3-Oxooctanoyl-CoA + NADH + H+ (R04745, EC 1.1.1.35). Catalysed by 3-hydroxyacyl-CoA dehydrogenase: JCR23_16115; 3-hydroxyacyl-CoA dehydrogenase: JCR23_00175.
3-Oxooctanoyl-CoA <=> Hexanoyl-CoA + Acetyl-CoA. Hexanoyl-CoA + Acetyl-CoA <=> CoA + 3-Oxooctanoyl-CoA (R04747, EC 2.3.1.16). Catalysed by acetyl-CoA acyltransferase: JCR23_00170.
(S)-Hydroxyhexanoyl-CoA <=> 3-Oxohexanoyl-CoA. (S)-Hydroxyhexanoyl-CoA + NAD+ <=> 3-Oxohexanoyl-CoA + NADH + H+ (R04748, EC 1.1.1.35). Catalysed by 3-hydroxyacyl-CoA dehydrogenase: JCR23_16115; 3-hydroxyacyl-CoA dehydrogenase: JCR23_00175.
3-Oxohexanoyl-CoA <=> Butanoyl-CoA + Acetyl-CoA. Acetyl-CoA + Butanoyl-CoA <=> CoA + 3-Oxohexanoyl-CoA (R01177, EC 2.3.1.16, 2.3.1.9). Catalysed by acetyl-CoA C-acetyltransferase: JCR23_00335, JCR23_16245, JCR23_16260; acetyl-CoA acyltransferase: JCR23_00170.
Crotonoyl-CoA <=> (S)-3-Hydroxybutanoyl-CoA. (S)-3-Hydroxybutanoyl-CoA <=> Crotonoyl-CoA + H2O (R03026, EC 4.2.1.150). Catalysed by short-chain-enoyl-CoA hydratase: JCR23_11735.
(S)-3-Hydroxybutanoyl-CoA <=> Acetoacetyl-CoA. (S)-3-Hydroxybutanoyl-CoA + NAD+ <=> Acetoacetyl-CoA + NADH + H+ (R01975, EC 1.1.1.35). Catalysed by 3-hydroxyacyl-CoA dehydrogenase: JCR23_16115; 3-hydroxyacyl-CoA dehydrogenase: JCR23_00175.
3-Oxo-OPC8-CoA <=> OPC6-CoA. OPC6-CoA + Acetyl-CoA <=> CoA + 3-Oxo-OPC8-CoA (R07891, EC 2.3.1.16). Catalysed by acetyl-CoA acyltransferase: JCR23_00170.
3-Oxo-OPC6-CoA <=> OPC4-CoA. OPC4-CoA + Acetyl-CoA <=> CoA + 3-Oxo-OPC6-CoA (R07895, EC 2.3.1.16). Catalysed by acetyl-CoA acyltransferase: JCR23_00170.
3-Oxo-OPC4-CoA <=> (+)-7-Isojasmonic acid CoA. (+)-7-Isojasmonic acid CoA + Acetyl-CoA <=> CoA + 3-Oxo-OPC4-CoA (R07899, EC 2.3.1.16). Catalysed by acetyl-CoA acyltransferase: JCR23_00170.
(2S)-Ethylmalonyl-CoA <=> (2R)-Ethylmalonyl-CoA (R09979, EC 5.1.99.1). Catalysed by methylmalonyl-CoA/ethylmalonyl-CoA epimerase: mce.
2-Oxoglutarate <=> L-Glutamate. L-Glutamate + NADP+ + H2O <=> 2-Oxoglutarate + Ammonia + NADPH + H+ (R00248, EC 1.4.1.13, 1.4.1.4). Catalysed by glutamate dehydrogenase (NADP+): gdhA (JCR23_09585); glutamate synthase (NADPH) large chain: gltB (JCR23_02050); glutamate synthase (NADPH) small chain: JCR23_02045.
D-Erythrose 4-phosphate + Glycerone phosphate <=> Sedoheptulose 1,7-bisphosphate. Sedoheptulose 1,7-bisphosphate <=> Glycerone phosphate + D-Erythrose 4-phosphate (R01829, EC 4.1.2.13). Catalysed by fructose-bisphosphate aldolase, class II: fbaA.
5'-Methylthioadenosine <=> 5-Methylthio-D-ribose. 5'-Methylthioadenosine + H2O <=> Adenine + 5-Methylthio-D-ribose (R01401, EC 3.2.2.9). Catalysed by adenosylhomocysteine nucleosidase: JCR23_10265.
5-Oxopentanoate <=> Glutarate. 5-Oxopentanoate + NAD+ + H2O <=> Glutarate + NADH + H+ (R02401, EC 1.2.1.20). Catalysed by succinate-semialdehyde dehydrogenase / glutarate-semialdehyde dehydrogenase: JCR23_08430.
Glutaryl-CoA <=> Crotonoyl-CoA. Glutaryl-CoA + Electron-transferring flavoprotein <=> Crotonoyl-CoA + Reduced electron-transferring flavoprotein + CO2 (R02488, EC 1.3.8.6). Catalysed by glutaryl-CoA dehydrogenase: JCR23_00495, JCR23_16310.
L-2-Aminoadipate 6-semialdehyde <=> L-2-Aminoadipate (R13037). Catalysed by L-aminoadipate-semialdehyde dehydrogenase: JCR23_18555.
2-Phosphoglycolate <=> Glycolate. 2-Phosphoglycolate + H2O <=> Glycolate + Orthophosphate (R01334, EC 3.1.3.18). Catalysed by phosphoglycolate phosphatase: JCR23_05925.
Malonyl-[acp] methyl ester <=> 3-Ketoglutaryl-[acp] methyl ester. Malonyl-[acp] methyl ester + Malonyl-[acyl-carrier protein] <=> 3-Ketoglutaryl-[acp] methyl ester + CO2 + Acyl-carrier protein (R10115, EC 2.3.1.179). Catalysed by 3-oxoacyl-[acyl-carrier-protein] synthase II: fabF.
3-Ketoglutaryl-[acp] methyl ester <=> 3-Hydroxyglutaryl-[acp] methyl ester. 3-Ketoglutaryl-[acp] methyl ester + NADPH + H+ <=> 3-Hydroxyglutaryl-[acp] methyl ester + NADP+ (R10116, EC 1.1.1.100). Catalysed by 3-oxoacyl-[acyl-carrier protein] reductase: fabG.
Glutaryl-[acp] methyl ester <=> 3-Ketopimeloyl-[acp] methyl ester. Glutaryl-[acp] methyl ester + Malonyl-[acyl-carrier protein] <=> 3-Ketopimeloyl-[acp] methyl ester + CO2 + Acyl-carrier protein (R10119, EC 2.3.1.179). Catalysed by 3-oxoacyl-[acyl-carrier-protein] synthase II: fabF.
3-Ketopimeloyl-[acp] methyl ester <=> 3-Hydroxypimeloyl-[acp] methyl ester. 3-Ketopimeloyl-[acp] methyl ester + NADPH + H+ <=> 3-Hydroxypimeloyl-[acp] methyl ester + NADP+ (R10120, EC 1.1.1.100). Catalysed by 3-oxoacyl-[acyl-carrier protein] reductase: fabG.
Uridine <=> alpha-D-Ribose 1-phosphate. Uridine + Orthophosphate <=> Uracil + alpha-D-Ribose 1-phosphate (R01876, EC 2.4.2.3). Catalysed by uridine phosphorylase: JCR23_00990.
2-Methoxy-6-all-trans-polyprenyl-1,4-benzoquinol <=> 5-Methoxy-2-methyl-3-(all-trans-polyprenyl)benzene-1,4-diol. S-Adenosyl-L-methionine + 2-Methoxy-6-all-trans-polyprenyl-1,4-benzoquinol <=> S-Adenosyl-L-homocysteine + 5-Methoxy-2-methyl-3-(all-trans-polyprenyl)benzene-1,4-diol (R09737, EC 2.1.1.201). Catalysed by demethylmenaquinone methyltransferase / 2-methoxy-6-polyprenyl-1,4-benzoquinol methylase: ubiE.
D-Xylulose <=> D-Xylulose 5-phosphate. ATP + D-Xylulose <=> ADP + D-Xylulose 5-phosphate (R01639, EC 2.7.1.17). Catalysed by xylulokinase: JCR23_10850.
Cob(II)yrinate a,c diamide <=> Adenosyl cobyrinate a,c diamide. 2 ATP + 2 Cob(II)yrinate a,c diamide + [Reduced NADPH---hemoprotein reductase] <=> 2 Triphosphate + 2 Adenosyl cobyrinate a,c diamide + [Oxidized NADPH---hemoprotein reductase] (R12184, EC 2.5.1.17). Catalysed by cob(I)alamin adenosyltransferase: JCR23_14815.
(GlcA)2 (GlcNAc)2 (S)2 <=> (GlcA)2 (GlcNAc)1 (S)2. G13038 + H2O <=> G13039 + N-Acetyl-D-glucosamine (R07816, EC 3.2.1.50). Catalysed by alpha-N-acetylglucosaminidase: JCR23_13645.
3,4-Dihydroxy-L-phenylalanine <=> 4,5-seco-Dopa. 3,4-Dihydroxy-L-phenylalanine + Oxygen <=> 4,5-seco-Dopa (R08836, EC 1.13.11.-). Catalysed by 4,5-DOPA dioxygenase extradiol: ygiD (JCR23_02965).
Coproporphyrin III <=> Fe-coproporphyrin III. Fe-coproporphyrin III + 2 H+ <=> Coproporphyrin III + Fe2+ (R11329, EC 4.99.1.9). Catalysed by protoporphyrin/coproporphyrin ferrochelatase: hemH.
(2S,3R)-3-Hydroxybutane-1,2,3-tricarboxylate <=> Succinate. (2S,3R)-3-Hydroxybutane-1,2,3-tricarboxylate <=> Pyruvate + Succinate (R00409, EC 4.1.3.30). Catalysed by isocitrate/methylisocitrate lyase: aceA.
L-Leucine <=> 4-Methyl-2-oxopentanoate. L-Leucine + 2-Oxoglutarate <=> 4-Methyl-2-oxopentanoate + L-Glutamate (R01090, EC 2.6.1.42). Catalysed by branched-chain amino acid aminotransferase: JCR23_18250.
4-Methyl-2-oxopentanoate + Thiamin diphosphate <=> 3-Methyl-1-hydroxybutyl-ThPP + CO2 (R07601, EC 1.2.4.4). Catalysed by 2-oxoisovalerate dehydrogenase E1 component: JCR23_05125.
3-Methyl-1-hydroxybutyl-ThPP + Enzyme N6-(lipoyl)lysine <=> [Dihydrolipoyllysine-residue (2-methylpropanoyl)transferase] S-(3-methylbutanoyl)dihydrolipoyllysine + Thiamin diphosphate (R07602, EC 1.2.4.4). Catalysed by 2-oxoisovalerate dehydrogenase E1 component: JCR23_05125.
3-Methylcrotonyl-CoA <=> 3-Methylglutaconyl-CoA. ATP + 3-Methylcrotonyl-CoA + HCO3- <=> ADP + Orthophosphate + 3-Methylglutaconyl-CoA (R04138, EC 6.4.1.4). Catalysed by 3-methylcrotonyl-CoA carboxylase beta subunit: JCR23_08355.
(S)-3-Hydroxy-3-methylglutaryl-CoA <=> Acetoacetate. (S)-3-Hydroxy-3-methylglutaryl-CoA <=> Acetyl-CoA + Acetoacetate (R01360, EC 4.1.3.4). Catalysed by hydroxymethylglutaryl-CoA lyase: JCR23_09485.
Coenzyme M 7-mercaptoheptanoylthreonine-phosphate heterodisulfide <=> Coenzyme B + Coenzyme M. Coenzyme M 7-mercaptoheptanoylthreonine-phosphate heterodisulfide + Dihydromethanophenazine <=> Coenzyme B + Coenzyme M + Methanophenazine (R04540, EC 1.8.98.1). Catalysed by heterodisulfide reductase subunit D: JCR23_11460.
Anthraniloyl-CoA <=> 2-Methylquinolin-4-ol. Anthraniloyl-CoA + 2 Malonyl-CoA <=> 2-Methylquinolin-4-ol + 3 CO2 + 3 CoA (R12049, EC 2.3.1.-). Catalysed by acyl carrier protein: JCR23_08400, JCR23_14595, JCR23_14670, JCR23_14745.
Indoleglycerol phosphate <=> Indole. Indoleglycerol phosphate <=> Indole + D-Glyceraldehyde 3-phosphate (R02340, EC 4.2.1.20). Catalysed by tryptophan synthase alpha chain: JCR23_18660; tryptophan synthase beta chain: trpB.
Nitric oxide <=> Nitrous oxide. 2 Nitric oxide + 2 Ferrocytochrome c + 2 H+ <=> Nitrous oxide + 2 Ferricytochrome c + H2O (R00294, EC 1.7.2.5). Catalysed by nitric oxide reductase subunit B: JCR23_04670.
Acetate <=> Acetyl-CoA. ATP + Acetate + CoA <=> AMP + Diphosphate + Acetyl-CoA (R00235, EC 6.2.1.1). Catalysed by acetyl-CoA synthetase: acs (JCR23_18385).
5,10-Methylenetetrahydrofolate <=> 5-Methyltetrahydrofolate. 5-Methyltetrahydrofolate + NAD+ <=> 5,10-Methylenetetrahydrofolate + NADH + H+ (R07168, EC 1.5.1.54). Catalysed by methylenetetrahydrofolate reductase (NADH): metF (JCR23_12765).
2-Oxo-3-hydroxy-4-phosphobutanoate <=> O-Phospho-4-hydroxy-L-threonine. O-Phospho-4-hydroxy-L-threonine + 2-Oxoglutarate <=> 2-Oxo-3-hydroxy-4-phosphobutanoate + L-Glutamate (R05085, EC 2.6.1.52). Catalysed by phosphoserine aminotransferase: serC.
3-Amino-2-oxopropyl phosphate <=> Pyridoxine phosphate. 3-Amino-2-oxopropyl phosphate + 1-Deoxy-D-xylulose 5-phosphate <=> Pyridoxine phosphate + Orthophosphate + 2 H2O (R05838, EC 2.6.99.2). Catalysed by pyridoxine 5-phosphate synthase: JCR23_06800.
Pyridoxine phosphate <=> Pyridoxal phosphate. Pyridoxine phosphate + Oxygen <=> Hydrogen peroxide + Pyridoxal phosphate (R00278, EC 1.4.3.5). Catalysed by pyridoxamine 5'-phosphate oxidase: pdxH (JCR23_07805).
Thiamin monophosphate <=> Thiamine. Thiamin monophosphate + H2O <=> Thiamine + Orthophosphate (R02135, EC 3.1.3.1, 3.1.3.100). Catalysed by alkaline phosphatase: JCR23_01595, JCR23_16930; ribosome biogenesis GTPase / thiamine phosphate phosphatase: rsgA (JCR23_18140).
Thiamine <=> Thiamin diphosphate. ATP + Thiamine <=> AMP + Thiamin diphosphate (R00619, EC 2.7.6.2). Catalysed by thiamine pyrophosphokinase: JCR23_14820.
Carbamoyl phosphate <=> N-Carbamoyl-L-aspartate. Carbamoyl phosphate + L-Aspartate <=> Orthophosphate + N-Carbamoyl-L-aspartate (R01397, EC 2.1.3.2). Catalysed by aspartate carbamoyltransferase catalytic subunit: JCR23_18390.
N-Carbamoyl-L-aspartate <=> (S)-Dihydroorotate. (S)-Dihydroorotate + H2O <=> N-Carbamoyl-L-aspartate (R01993, EC 3.5.2.3). Catalysed by dihydroorotase: JCR23_13620.
(S)-Dihydroorotate <=> Orotate. (S)-Dihydroorotate + Fumarate <=> Orotate + Succinate (R01867, EC 1.3.98.1). Catalysed by dihydroorotate dehydrogenase (fumarate): JCR23_08560.
Orotate + 5-Phospho-alpha-D-ribose 1-diphosphate <=> Orotidine 5'-phosphate. Orotidine 5'-phosphate + Diphosphate <=> Orotate + 5-Phospho-alpha-D-ribose 1-diphosphate (R01870, EC 2.4.2.10). Catalysed by uridine monophosphate synthetase: JCR23_15640.
Orotidine 5'-phosphate <=> UMP. Orotidine 5'-phosphate <=> UMP + CO2 (R00965, EC 4.1.1.23). Catalysed by uridine monophosphate synthetase: JCR23_15640.
L-Threonine <=> 2-Oxobutanoate. L-Threonine <=> 2-Oxobutanoate + Ammonia (R00996, EC 4.3.1.19). Catalysed by threonine dehydratase: ilvA (JCR23_14005).
(Gal)1 (GlcNAc)2 (S)1 <=> (Gal)1 (GlcNAc)1 (S)1. G13074 + H2O <=> G01391 + N-Acetyl-D-glucosamine (R07809, EC 3.2.1.52). Catalysed by hexosaminidase: JCR23_01405, JCR23_03495, JCR23_08830, JCR23_17035.
(Gal)1 (GlcNAc)2 (S)2 <=> (Gal)1 (GlcNAc)1 (S)1. G13073 + H2O <=> G01391 + N-Acetyl-D-glucosamine 6-sulfate (R07810, EC 3.2.1.52). Catalysed by hexosaminidase: JCR23_01405, JCR23_03495, JCR23_08830, JCR23_17035.
S-Adenosyl-L-homocysteine <=> S-Ribosyl-L-homocysteine. S-Adenosyl-L-homocysteine + H2O <=> S-Ribosyl-L-homocysteine + Adenine (R00194, EC 3.2.2.9). Catalysed by adenosylhomocysteine nucleosidase: JCR23_10265.
7,8-Dihydroneopterin 3'-triphosphate <=> 6-Pyruvoyltetrahydropterin. 7,8-Dihydroneopterin 3'-triphosphate <=> 6-Pyruvoyltetrahydropterin + Triphosphate (R04286, EC 4.2.3.12). Catalysed by 6-pyruvoyltetrahydropterin/6-carboxytetrahydropterin synthase: JCR23_15205.
(2R)-3-Sulfolactate <=> 3-Sulfopyruvate. (2R)-3-Sulfolactate + NAD+ <=> 3-Sulfopyruvate + NADH + H+ (R07136, EC 1.1.1.37). Catalysed by malate dehydrogenase: JCR23_15615.
N-Acetylornithine <=> L-Ornithine. N-Acetylornithine + H2O <=> Acetate + L-Ornithine (R00669, EC 3.5.1.16). Catalysed by acetylornithine deacetylase: JCR23_11565.
5-Carboxymethyl-2-hydroxymuconate <=> 5-Carboxy-2-oxohept-3-enedioate (R04379, EC 5.3.3.10). Catalysed by 5-carboxymethyl-2-hydroxymuconate isomerase: JCR23_07670.
1-Dephospho-KDO2-lipid A <=> 1-PEtN-KDO2-lipid A. Phosphatidylethanolamine + 1-Dephospho-KDO2-lipid A <=> Diacylglycerol + 1-PEtN-KDO2-lipid A (R12202, EC 2.7.8.43). Catalysed by lipid A ethanolaminephosphotransferase: eptA (JCR23_16880).
L-Serine <=> Pyruvate. L-Serine <=> Pyruvate + Ammonia (R00220, EC 4.3.1.17, 4.3.1.19). Catalysed by L-serine dehydratase: JCR23_05775; threonine dehydratase: ilvA.
8-Amino-7-(carboxyamino)nonanoate <=> Dethiobiotin. 8-Amino-7-(carboxyamino)nonanoate + ATP <=> Dethiobiotin + ADP + Orthophosphate (R12934, EC 6.3.3.3). Catalysed by dethiobiotin synthetase: bioD.
L-Glutamate + L-Cysteine <=> gamma-L-Glutamyl-L-cysteine. ATP + L-Glutamate + L-Cysteine <=> ADP + Orthophosphate + gamma-L-Glutamyl-L-cysteine (R00894, EC 6.3.2.2). Catalysed by glutamate---cysteine ligase / carboxylate-amine ligase: JCR23_12845.
Decaprenol phosphate + UDP-N-acetyl-D-glucosamine <=> GlcNAc-pyrophosphoryldecaprenol. UDP-N-acetyl-D-glucosamine + Decaprenol phosphate <=> UMP + GlcNAc-pyrophosphoryldecaprenol (R12075, EC 2.7.8.35). Catalysed by UDP-GlcNAc:undecaprenyl-phosphate/decaprenyl-phosphate GlcNAc-1-phosphate transferase: JCR23_14400.
(S)-Malate <=> Pyruvate + CO2. (S)-Malate + NADP+ <=> Pyruvate + CO2 + NADPH + H+ (R00216, EC 1.1.1.40). Catalysed by malate dehydrogenase (oxaloacetate-decarboxylating)(NADP+): JCR23_13960.
1-Acyl-sn-glycerol 3-phosphate <=> Phosphatidate. Phosphatidate + CoA <=> 1-Acyl-sn-glycerol 3-phosphate + Acyl-CoA (R02241, EC 2.3.1.51). Catalysed by 1-acyl-sn-glycerol-3-phosphate acyltransferase: JCR23_13940.
UDP-N-acetyl-D-galactosamine <=> UDP-N-acetyl-D-galactosaminuronic acid. UDP-N-acetyl-D-galactosamine + 2 NAD+ + H2O <=> UDP-N-acetyl-D-galactosaminuronic acid + 2 NADH + 2 H+ (R06894, EC 1.1.1.-). Catalysed by UDP-N-acetyl-D-glucosamine/UDP-N-acetyl-D-galactosamine dehydrogenase: JCR23_05975.
alpha-Carotene <=> Zeinoxanthin. alpha-Carotene + 2 Reduced ferredoxin + H+ + Oxygen <=> Zeinoxanthin + 2 Oxidized ferredoxin + H2O (R07530, EC 1.14.15.24). Catalysed by beta-carotene 3-hydroxylase: JCR23_05945.
Canthaxanthin <=> Phoenicoxanthin. Canthaxanthin + 2 Reduced ferredoxin + H+ + Oxygen <=> Phoenicoxanthin + 2 Oxidized ferredoxin + H2O (R07568, EC 1.14.15.24). Catalysed by beta-carotene 3-hydroxylase: JCR23_05945.
Phoenicoxanthin <=> Astaxanthin. Phoenicoxanthin + 2 Reduced ferredoxin + H+ + Oxygen <=> Astaxanthin + 2 Oxidized ferredoxin + H2O (R07572, EC 1.14.15.24). Catalysed by beta-carotene 3-hydroxylase: JCR23_05945.
Prephenate <=> 3-(4-Hydroxyphenyl)pyruvate. Prephenate + NAD+ <=> 3-(4-Hydroxyphenyl)pyruvate + CO2 + NADH + H+ (R01728, EC 1.3.1.12). Catalysed by prephenate dehydrogenase: JCR23_05760.
Succinate semialdehyde <=> Succinate. Succinate semialdehyde + NAD+ + H2O <=> Succinate + NADH + H+ (R00713, EC 1.2.1.16). Catalysed by succinate-semialdehyde dehydrogenase / glutarate-semialdehyde dehydrogenase: JCR23_08430.
Succinate semialdehyde <=> Succinate. Succinate semialdehyde + NADP+ + H2O <=> Succinate + NADPH + H+ (R00714, EC 1.2.1.16, 1.2.1.79). Catalysed by succinate-semialdehyde dehydrogenase / glutarate-semialdehyde dehydrogenase: JCR23_08430.
alpha-D-Glucose 6-phosphate <=> D-Glucose 1-phosphate. D-Glucose 1-phosphate <=> alpha-D-Glucose 6-phosphate (R00959, EC 5.4.2.2). Catalysed by phosphoglucomutase: JCR23_02235.
L-Arogenate <=> L-Phenylalanine. L-Arogenate <=> L-Phenylalanine + H2O + CO2 (R00691, EC 4.2.1.51). Catalysed by prephenate dehydratase: pheA.
L-Glutamate 5-semialdehyde <=> L-Glutamate. L-Glutamate 5-semialdehyde + NADP+ + H2O <=> L-Glutamate + NADPH + H+ (R13148, EC 1.2.1.88). Catalysed by 1-pyrroline-5-carboxylate dehydrogenase: pruA (JCR23_04395).
Hexadecanoic acid <=> Palmitoyl-CoA. ATP + Hexadecanoic acid + CoA <=> AMP + Palmitoyl-CoA + Diphosphate (R01280, EC 6.2.1.3). Catalysed by long-chain-fatty-acid---CoA ligase: JCR23_01250, JCR23_06785.
Ubiquinone + NADH + H+ => Ubiquinol + NAD+. Ubiquinone + NADH + H+ + 4 H+ <=> Ubiquinol + NAD+ + 4 H+ (R11945, EC 7.1.1.2). Catalysed by NADH-quinone oxidoreductase subunit A: JCR23_15805; NADH-quinone oxidoreductase subunit B: JCR23_15800; NADH-quinone oxidoreductase subunit C: JCR23_15795; NADH-quinone oxidoreductase subunit D: JCR23_15790; NADH-quinone oxidoreductase subunit E: JCR23_15785; NADH-quinone oxidoreductase subunit F: nuoF (JCR23_15780); NADH-quinone oxidoreductase subunit G: JCR23_15770; NADH-quinone oxidoreductase subunit H: nuoH (JCR23_15765); NADH-quinone oxidoreductase subunit I: JCR23_15760; NADH-quinone oxidoreductase subunit J: JCR23_15755; NADH-quinone oxidoreductase subunit K: nuoK (JCR23_15750); NADH-quinone oxidoreductase subunit L: nuoL (JCR23_15745); NADH-quinone oxidoreductase subunit M: JCR23_15740; NADH-quinone oxidoreductase subunit N: JCR23_15735.
D-Ribose 5-phosphate <=> 5-Phospho-alpha-D-ribose 1-diphosphate. ATP + D-Ribose 5-phosphate <=> AMP + 5-Phospho-alpha-D-ribose 1-diphosphate (R01049, EC 2.7.6.1). Catalysed by ribose-phosphate pyrophosphokinase: JCR23_11085.
2-Oxoadipate <=> Glutaryl-CoA. 2-Oxoadipate + CoA + NAD+ <=> Glutaryl-CoA + CO2 + NADH + H+ (R01933, EC 1.2.1.-). Catalysed by dihydrolipoyl dehydrogenase: lpdA; 2-oxoglutarate dehydrogenase E2 component (dihydrolipoamide succinyltransferase): JCR23_01370, odhB.
Cadaverine <=> N-Hydroxycadaverine. Cadaverine + FADH2 + Oxygen <=> N-Hydroxycadaverine + FAD + H2O (R13598, EC 1.14.13.-). Catalysed by putrescine/cadaverine/1,3-diaminopropane N-hydroxylase: JCR23_00525.
Malonyl-[acyl-carrier protein] + Hexadecanoyl-[acp] <=> 3-Oxostearoyl-[acp]. Hexadecanoyl-[acp] + Malonyl-[acyl-carrier protein] <=> 3-Oxostearoyl-[acp] + Acyl-carrier protein + CO2 (R07762, EC 2.3.1.179). Catalysed by 3-oxoacyl-[acyl-carrier-protein] synthase II: fabF.
3-Oxostearoyl-[acp] <=> (3R)-3-Hydroxyoctadecanoyl-[acyl-carrier protein]. 3-Oxostearoyl-[acp] + NADPH + H+ <=> (3R)-3-Hydroxyoctadecanoyl-[acyl-carrier protein] + NADP+ (R07763, EC 1.1.1.100). Catalysed by 3-oxoacyl-[acyl-carrier protein] reductase: fabG.
(2E)-Octadecenoyl-[acp] <=> Octadecanoyl-[acyl-carrier protein]. (2E)-Octadecenoyl-[acp] + NADH + H+ <=> Octadecanoyl-[acyl-carrier protein] + NAD+ (R07765, EC 1.3.1.9). Catalysed by enoyl-[acyl-carrier protein] reductase II: JCR23_03070.
Retinol <=> Retinal. Retinol + NAD+ <=> Retinal + NADH + H+ (R02124, EC 1.1.1.1). Catalysed by alcohol dehydrogenase, propanol-preferring: adhP (JCR23_06675).
Links beta-Carotene and Zeaxanthin. beta-Carotene + 4 Reduced ferredoxin + 2 H+ + 2 Oxygen <=> Zeaxanthin + 4 Oxidized ferredoxin + 2 H2O (R09747, EC 1.14.15.24). Catalysed by beta-carotene 3-hydroxylase: JCR23_05945.
Acyl-carrier protein <=> Pantetheine 4'-phosphate. Acyl-carrier protein + H2O <=> Pantetheine 4'-phosphate + Apo-[acyl-carrier protein] (R01623, EC 3.1.4.14). Catalysed by acyl carrier protein phosphodiesterase: JCR23_07580.
Hexadecanoyl-[acp] <=> Hexadecenoyl-[acyl-carrier protein]. Hexadecanoyl-[acp] + 2 Reduced ferredoxin + Oxygen + 2 H+ <=> Hexadecenoyl-[acyl-carrier protein] + 2 Oxidized ferredoxin + 2 H2O (R08161, EC 1.14.19.2). Catalysed by acyl-[acyl-carrier protein] desaturase: JCR23_02205.
Acetoacetyl-CoA <=> Acetoacetate. Succinyl-CoA + Acetoacetate <=> Succinate + Acetoacetyl-CoA (R00410, EC 2.8.3.5). Catalysed by 3-oxoacid CoA-transferase subunit A: JCR23_18220; 3-oxoacid CoA-transferase subunit B: JCR23_18215.
Acetoacetyl-CoA <=> (S)-3-Hydroxybutanoyl-CoA. (S)-3-Hydroxybutanoyl-CoA + NADP+ <=> Acetoacetyl-CoA + NADPH + H+ (R01976, EC 1.1.1.157). Catalysed by 3-hydroxybutyryl-CoA dehydrogenase: JCR23_02705, JCR23_13740.
Crotonoyl-CoA <=> Butanoyl-CoA. Butanoyl-CoA + NAD+ <=> Crotonoyl-CoA + NADH + H+ (R01171, EC 1.3.1.44). Catalysed by enoyl-[acyl-carrier protein] reductase / trans-2-enoyl-CoA reductase (NAD+): JCR23_06015.
Propanoyl-CoA <=> 2-Methylacetoacetyl-CoA. Propanoyl-CoA + Acetyl-CoA <=> CoA + 2-Methylacetoacetyl-CoA (R00927, EC 2.3.1.16). Catalysed by acetyl-CoA acyltransferase: JCR23_00170.
Fumarate <=> L-Aspartate. L-Aspartate <=> Fumarate + Ammonia (R00490, EC 4.3.1.1). Catalysed by aspartate ammonia-lyase: aspA (JCR23_03905).
L-Glutamate <=> L-Glutamine. L-Glutamine + H2O <=> L-Glutamate + Ammonia (R00256, EC 3.5.1.2, 6.3.5.5). Catalysed by glutaminase: glsA (JCR23_04185); carbamoyl-phosphate synthase large subunit: carB; carbamoyl-phosphate synthase small subunit: carA.
